A KEGG organism pathway
Organism: Clostridium acetobutylicum DSM 1731 (Prokaryotes > Bacteria > Clostridia > Clostridium)
Genes are placed on KEGG's reference pathway by orthology. The organism may not use every step.

## Reactions
* 4-Aminobutanoate <=> Succinate semialdehyde. 4-Aminobutanoate + 2-Oxoglutarate <=> Succinate semialdehyde + L-Glutamate (R01648, EC 2.6.1.19). Catalysed by 4-aminobutyrate aminotransferase / (S)-3-amino-2-methylpropionate transaminase / 5-aminovalerate transaminase: gabT (SMB_G0376), gabT (SMB_G1452).
* L-Glutamate <=> Ammonia + 2-Oxoglutarate. L-Glutamate + NADP+ + H2O <=> 2-Oxoglutarate + Ammonia + NADPH + H+ (R00248, EC 1.4.1.13, 1.4.1.4). Catalysed by glutamate dehydrogenase (NADP+): SMB_G0753; glutamate synthase (NADPH) large chain: gltB (SMB_G1698); glutamate synthase (NADPH) small chain: SMB_G0780, SMB_G1699.
* L-Glutamine + 2-Oxoglutarate => L-Glutamate. 2 L-Glutamate + NADP+ <=> L-Glutamine + 2-Oxoglutarate + NADPH + H+ (R00114, EC 1.4.1.13). Catalysed by glutamate synthase (NADPH) large chain: gltB; glutamate synthase (NADPH) small chain: SMB_G0780, SMB_G1699.
* L-Glutamate => L-Glutamine. ATP + L-Glutamate + Ammonia <=> ADP + Orthophosphate + L-Glutamine (R00253, EC 6.3.1.2). Catalysed by glutamine synthetase: glnA (SMB_G2693).
* L-Glutamine => Ammonia + L-Glutamate. L-Glutamine + H2O <=> L-Glutamate + Ammonia (R00256, EC 6.3.5.5). Catalysed by carbamoyl-phosphate synthase large subunit: SMB_G2222, carB (SMB_G2679); carbamoyl-phosphate synthase small subunit: carA (SMB_G2680).
* L-Glutamine => Carbamoyl phosphate. 2 ATP + L-Glutamine + HCO3- + H2O <=> 2 ADP + Orthophosphate + L-Glutamate + Carbamoyl phosphate (R00575, EC 6.3.5.5). Catalysed by carbamoyl-phosphate synthase large subunit: SMB_G2222, carB; carbamoyl-phosphate synthase small subunit: carA.
* L-Glutamine => D-Glucosamine 6-phosphate. L-Glutamine + D-Fructose 6-phosphate <=> L-Glutamate + D-Glucosamine 6-phosphate (R00768, EC 2.6.1.16). Catalysed by glutamine---fructose-6-phosphate transaminase (isomerizing): glmS (SMB_G0160).
* L-Glutamine => 5-Phosphoribosylamine. 5-Phosphoribosylamine + Diphosphate + L-Glutamate <=> L-Glutamine + 5-Phospho-alpha-D-ribose 1-diphosphate + H2O (R01072, EC 2.4.2.14). Catalysed by amidophosphoribosyltransferase: purF (SMB_G1416).
* L-Aspartate <=> Oxaloacetate. L-Aspartate + 2-Oxoglutarate <=> Oxaloacetate + L-Glutamate (R00355, EC 2.6.1.1). Catalysed by aspartate aminotransferase: yfbQ (SMB_G1018), aspB (SMB_G1844); aspartate aminotransferase: yhdR (SMB_G2868).
* L-Aspartate => Oxaloacetate. L-Aspartate + H2O + Oxygen <=> Oxaloacetate + Ammonia + Hydrogen peroxide (R00357, EC 1.4.3.16). Catalysed by L-aspartate oxidase: nadB (SMB_G1042).
* L-Asparagine => L-Aspartate. L-Asparagine + H2O <=> L-Aspartate + Ammonia (R00485, EC 3.5.1.1). Catalysed by L-asparaginase: ansA (SMB_G1739).
* L-Aspartate => Fumarate. L-Aspartate <=> Fumarate + Ammonia (R00490, EC 4.3.1.1). Catalysed by aspartate ammonia-lyase: ansB (SMB_G0279), ansB (SMB_G1677).
* L-Aspartate <=> L-Asparagine. ATP + L-Aspartate + L-Glutamine + H2O <=> AMP + Diphosphate + L-Asparagine + L-Glutamate (R00578, EC 6.3.5.4). Catalysed by asparagine synthase (glutamine-hydrolysing): asnO (SMB_G2276), asnO (SMB_G2282).
* L-Aspartate => N6-(1,2-Dicarboxyethyl)-AMP. GTP + IMP + L-Aspartate <=> GDP + Orthophosphate + N6-(1,2-Dicarboxyethyl)-AMP (R01135, EC 6.3.4.4). Catalysed by adenylosuccinate synthase: purA (SMB_G3634).
* N6-(1,2-Dicarboxyethyl)-AMP => Fumarate. N6-(1,2-Dicarboxyethyl)-AMP <=> Fumarate + AMP (R01083, EC 4.3.2.2). Catalysed by adenylosuccinate lyase: purB (SMB_G1846).
* L-Aspartate => N-Carbamoyl-L-aspartate. Carbamoyl phosphate + L-Aspartate <=> Orthophosphate + N-Carbamoyl-L-aspartate (R01397, EC 2.1.3.2). Catalysed by aspartate carbamoyltransferase catalytic subunit: pyrB (SMB_G2689); aspartate carbamoyltransferase regulatory subunit: pyrI (SMB_G2688).
* L-Aspartate => N-(L-Arginino)succinate. ATP + L-Citrulline + L-Aspartate <=> AMP + Diphosphate + N-(L-Arginino)succinate (R01954, EC 6.3.4.5). Catalysed by argininosuccinate synthase: argG (SMB_G0990).
* N-(L-Arginino)succinate => Fumarate. N-(L-Arginino)succinate <=> Fumarate + L-Arginine (R01086, EC 4.3.2.1). Catalysed by argininosuccinate lyase: argH (SMB_G0991).

The pathway described above: Alanine, aspartate and glutamate metabolism - Clostridium acetobutylicum DSM 1731
KEGG pathway cae00250
Class: Metabolism > Amino acid metabolism
